One subsystem of Lactobacillus acidipiscis strain DSM 15353 (Tjmoutinho/Lactobacillus), a genome-scale metabolic model of Ligilactobacillus acidipiscis: 3 reactions and 4 genes.
The model file names no subsystems; reactions are grouped by the subsystem or pathway that their identifiers have in BiGG, VMH, KEGG or MetaCyc, so a group may be only a fragment of its pathway.

- ATP + Acetate ⇌ ADP + Acetylphosphate in the cytosol. ATP:acetate phosphotransferase (EC 2.7.2.1, 2.7.2.15), encoded by 89059_._3_._peg_._405 or 89059_._3_._peg_._611.
- Phosphate + Acetyl-CoA ⇌ CoA + Acetylphosphate in the cytosol. acetyl-CoA:phosphate acetyltransferase (EC 2.3.1.8), encoded by 89059_._3_._peg_._2200.
- L-Arginine + Taurine ⇌ Ornithine + Taurocyamine in the cytosol. L-arginine:taurine amidinotransferase (EC 2.1.4.1), encoded by 89059_._3_._peg_._626.

Genes: 89059_._3_._peg_._405, 89059_._3_._peg_._611, 89059_._3_._peg_._626, 89059_._3_._peg_._2200

Subsystem: Taurine and hypotaurine metabolism